A KEGG organism pathway
Organism: Paenibacillus sp. RUD330 (Prokaryotes > Bacteria > Bacilli > Paenibacillus)
Projected from a reference pathway through KEGG orthologs, so not all of it need apply to this organism.
Only part of this genome's gene assignments is listed here.

Reaction sequence 1 (genes listed for only part of it)
1) Pyruvate => (S)-2-Acetolactate. (S)-2-Acetolactate + CO2 <=> 2 Pyruvate (R00226, EC 2.2.1.6). Catalysed by acetolactate synthase I/II/III large subunit: ilvB (CIC07_24270); acetolactate synthase I/III small subunit: ilvN (CIC07_24275).
2) (S)-2-Acetolactate <=> 3-Hydroxy-3-methyl-2-oxobutanoic acid (R05071, EC 1.1.1.86). Catalysed by ketol-acid reductoisomerase: ilvC (CIC07_24280).
3) 3-Hydroxy-3-methyl-2-oxobutanoic acid => (R)-2,3-Dihydroxy-3-methylbutanoate. (R)-2,3-Dihydroxy-3-methylbutanoate + NADP+ <=> 3-Hydroxy-3-methyl-2-oxobutanoic acid + NADPH + H+ (R04440, EC 1.1.1.86). Catalysed by ketol-acid reductoisomerase: ilvC.
* Alternative to steps 2-3: (S)-2-Acetolactate => (R)-2,3-Dihydroxy-3-methylbutanoate. (R)-2,3-Dihydroxy-3-methylbutanoate + NADP+ <=> (S)-2-Acetolactate + NADPH + H+ (R04439, EC 1.1.1.86). Catalysed by ketol-acid reductoisomerase: ilvC.
4) (R)-2,3-Dihydroxy-3-methylbutanoate => 3-Methyl-2-oxobutanoic acid. (R)-2,3-Dihydroxy-3-methylbutanoate <=> 3-Methyl-2-oxobutanoic acid + H2O (R04441, EC 4.2.1.9). Catalysed by dihydroxy-acid dehydratase: ilvD (CIC07_08980).
5) 3-Methyl-2-oxobutanoic acid <=> L-Valine. Reaction R01214.
6) New starting compound: 2-Oxobutanoate => (S)-2-Aceto-2-hydroxybutanoate. Pyruvate + 2-Oxobutanoate <=> (S)-2-Aceto-2-hydroxybutanoate + CO2 (R08648, EC 2.2.1.6). Catalysed by acetolactate synthase I/II/III large subunit: ilvB; acetolactate synthase I/III small subunit: ilvN.
7) (S)-2-Aceto-2-hydroxybutanoate <=> (R)-3-Hydroxy-3-methyl-2-oxopentanoate (R05069, EC 1.1.1.86). Catalysed by ketol-acid reductoisomerase: ilvC.
8) (R)-3-Hydroxy-3-methyl-2-oxopentanoate => (R)-2,3-Dihydroxy-3-methylpentanoate. (R)-2,3-Dihydroxy-3-methylpentanoate + NADP+ <=> (R)-3-Hydroxy-3-methyl-2-oxopentanoate + NADPH + H+ (R05068, EC 1.1.1.86). Catalysed by ketol-acid reductoisomerase: ilvC.
9) (R)-2,3-Dihydroxy-3-methylpentanoate => (S)-3-Methyl-2-oxopentanoic acid. (R)-2,3-Dihydroxy-3-methylpentanoate <=> (S)-3-Methyl-2-oxopentanoic acid + H2O (R05070, EC 4.2.1.9). Catalysed by dihydroxy-acid dehydratase: ilvD.
10) (S)-3-Methyl-2-oxopentanoic acid <=> L-Isoleucine. Reaction R02199.

Reaction sequence 2
1) Oxaloacetate + Acetyl-CoA => Citrate. Citrate + CoA <=> Acetyl-CoA + H2O + Oxaloacetate (R00351, EC 2.3.3.5). Catalysed by 2-methylcitrate synthase: citZ (CIC07_09870).
2) Citrate => Isocitrate. Citrate <=> cis-Aconitate + H2O (R01325, EC 4.2.1.3). Catalysed by aconitate hydratase A / 2-methylisocitrate dehydratase: acnA (CIC07_22425). Then: Isocitrate <=> cis-Aconitate + H2O (R01900, EC 4.2.1.3). Catalysed by aconitate hydratase A / 2-methylisocitrate dehydratase: acnA. Alternatively: Citrate <=> Isocitrate (R01324, EC 4.2.1.3). Catalysed by aconitate hydratase A / 2-methylisocitrate dehydratase: acnA.
3) Isocitrate => 2-Oxoglutarate. Isocitrate + NADP+ <=> Oxalosuccinate + NADPH + H+ (R01899, EC 1.1.1.42). Catalysed by isocitrate dehydrogenase: icd (CIC07_09865). Then: Oxalosuccinate <=> 2-Oxoglutarate + CO2 (R00268, EC 1.1.1.42). Catalysed by isocitrate dehydrogenase: icd. Alternatively: Isocitrate + NADP+ <=> 2-Oxoglutarate + CO2 + NADPH + H+ (R00267, EC 1.1.1.42). Catalysed by isocitrate dehydrogenase: icd.

Reaction sequence 3 (genes listed for only part of it)
1) 3-Methyl-2-oxobutanoic acid + Acetyl-CoA => alpha-Isopropylmalate. Reaction R01213.
2) alpha-Isopropylmalate => (2R,3S)-3-Isopropylmalate. alpha-Isopropylmalate <=> 2-Isopropylmaleate + H2O (R03968, EC 4.2.1.33). Catalysed by 3-isopropylmalate/(R)-2-methylmalate dehydratase large subunit: leuC (CIC07_02965); 3-isopropylmalate/(R)-2-methylmalate dehydratase small subunit: leuD (CIC07_02970). Then: (2R,3S)-3-Isopropylmalate <=> 2-Isopropylmaleate + H2O (R04001, EC 4.2.1.33). Catalysed by 3-isopropylmalate/(R)-2-methylmalate dehydratase large subunit: leuC; 3-isopropylmalate/(R)-2-methylmalate dehydratase small subunit: leuD.
3) (2R,3S)-3-Isopropylmalate => 4-Methyl-2-oxopentanoate. (2R,3S)-3-Isopropylmalate + NAD+ <=> (2S)-2-Isopropyl-3-oxosuccinate + NADH + H+ (R04426, EC 1.1.1.85). Catalysed by 3-isopropylmalate dehydrogenase: leuB (CIC07_24290). Then: 4-Methyl-2-oxopentanoate + CO2 <=> (2S)-2-Isopropyl-3-oxosuccinate (R01652). Non-enzymatic.

Reaction sequence 4 (genes listed for only part of it)
1) Pyruvate => (R)-2-Methylmalate. Reaction R07399.
2) (R)-2-Methylmalate => 2-Methylmaleate. (R)-2-Methylmalate <=> 2-Methylmaleate + H2O (R03896, EC 4.2.1.35). Catalysed by 3-isopropylmalate/(R)-2-methylmalate dehydratase large subunit: leuC; 3-isopropylmalate/(R)-2-methylmalate dehydratase small subunit: leuD.
3) 2-Methylmaleate => D-erythro-3-Methylmalate. 2-Methylmaleate + H2O <=> D-erythro-3-Methylmalate (R03898, EC 4.2.1.35). Catalysed by 3-isopropylmalate/(R)-2-methylmalate dehydratase large subunit: leuC; 3-isopropylmalate/(R)-2-methylmalate dehydratase small subunit: leuD.
4) D-erythro-3-Methylmalate => 2-Oxobutanoate. 2-Oxobutanoate + CO2 + NADH + H+ <=> D-erythro-3-Methylmalate + NAD+ (R00994, EC 1.1.1.85). Catalysed by 3-isopropylmalate dehydrogenase: leuB.

Further reactions
* N-Acetyl-L-glutamate => N-Acetyl-L-glutamate 5-phosphate. ATP + N-Acetyl-L-glutamate <=> ADP + N-Acetyl-L-glutamate 5-phosphate (R02649, EC 2.7.2.8). Catalysed by acetylglutamate kinase: argB (CIC07_14495).
* 4-Phospho-L-aspartate => L-Aspartate 4-semialdehyde. L-Aspartate 4-semialdehyde + Orthophosphate + NADP+ <=> 4-Phospho-L-aspartate + NADPH + H+ (R02291, EC 1.2.1.11). Catalysed by aspartate-semialdehyde dehydrogenase: asd (CIC07_20715).
* 2-Oxoglutarate => Succinyl-CoA. 2-Oxoglutarate + CoA + NAD+ <=> Succinyl-CoA + CO2 + NADH + H+ (R08549, EC 1.2.1.105). Catalysed by dihydrolipoyl dehydrogenase: lpdA (CIC07_02185), lpdA (CIC07_03590), lpdA (CIC07_16445); 2-oxoglutarate dehydrogenase E2 component (dihydrolipoamide succinyltransferase): odhB (CIC07_03100).
* 2-Oxoadipate => Glutaryl-CoA. 2-Oxoadipate + CoA + NAD+ <=> Glutaryl-CoA + CO2 + NADH + H+ (R01933, EC 1.2.1.-). Catalysed by dihydrolipoyl dehydrogenase: lpdA; 2-oxoglutarate dehydrogenase E2 component (dihydrolipoamide succinyltransferase): odhB.
* Pyruvate => Acetyl-CoA. Pyruvate + CoA + NAD+ <=> Acetyl-CoA + CO2 + NADH + H+ (R00209, EC 1.2.1.104). Catalysed by pyruvate dehydrogenase E1 component subunit alpha: pdhA (CIC07_03575); dihydrolipoyl dehydrogenase: lpdA; pyruvate dehydrogenase E2 component (dihydrolipoyllysine-residue acetyltransferase): CIC07_03585.
* 3-Methyl-2-oxobutanoic acid => 2-Methylpropanoyl-CoA. 3-Methyl-2-oxobutanoic acid + CoA + NAD+ <=> 2-Methylpropanoyl-CoA + CO2 + NADH + H+ (R01210, EC 1.2.1.25). Catalysed by 2-oxoisovalerate dehydrogenase E1 component subunit alpha: CIC07_02190; 2-oxoisovalerate dehydrogenase E1 component subunit beta: CIC07_02195; dihydrolipoyl dehydrogenase: lpdA.
* (S)-3-Methyl-2-oxopentanoic acid => (S)-2-Methylbutanoyl-CoA. (S)-3-Methyl-2-oxopentanoic acid + CoA + NAD+ <=> (S)-2-Methylbutanoyl-CoA + CO2 + NADH + H+ (R03171, EC 1.2.1.25). Catalysed by 2-oxoisovalerate dehydrogenase E1 component subunit alpha: CIC07_02190; 2-oxoisovalerate dehydrogenase E1 component subunit beta: CIC07_02195; dihydrolipoyl dehydrogenase: lpdA.
* alpha-Isopropylmalate => (2R,3S)-3-Isopropylmalate. (2R,3S)-3-Isopropylmalate <=> alpha-Isopropylmalate (R10170, EC 4.2.1.33). Catalysed by 3-isopropylmalate/(R)-2-methylmalate dehydratase large subunit: leuC; 3-isopropylmalate/(R)-2-methylmalate dehydratase small subunit: leuD.
* (2R,3S)-3-Isopropylmalate => 4-Methyl-2-oxopentanoate. (2R,3S)-3-Isopropylmalate + NAD+ <=> 4-Methyl-2-oxopentanoate + CO2 + NADH + H+ (R10052, EC 1.1.1.85). Catalysed by 3-isopropylmalate dehydrogenase: leuB.
* 4-Methyl-2-oxopentanoate => 3-Methylbutanoyl-CoA. 4-Methyl-2-oxopentanoate + CoA + NAD+ <=> 3-Methylbutanoyl-CoA + CO2 + NADH + H+ (R01651, EC 1.2.1.25). Catalysed by 2-oxoisovalerate dehydrogenase E1 component subunit alpha: CIC07_02190; 2-oxoisovalerate dehydrogenase E1 component subunit beta: CIC07_02195; dihydrolipoyl dehydrogenase: lpdA.
* 2-(2'-Methylthio)ethylmalic acid <=> 3-(2'-Methylthio)ethylmalic acid (R08620, EC 4.2.1.170). Catalysed by 3-isopropylmalate/(R)-2-methylmalate dehydratase large subunit: leuC.
* 2-(3'-Methylthio)propylmalic acid <=> 3-(3'-Methylthio)propylmalic acid (R08624, EC 4.2.1.170). Catalysed by 3-isopropylmalate/(R)-2-methylmalate dehydratase large subunit: leuC.
* 2-(4'-Methylthio)butylmalic acid <=> 3-(4'-Methylthio)butylmalic acid (R08628, EC 4.2.1.170). Catalysed by 3-isopropylmalate/(R)-2-methylmalate dehydratase large subunit: leuC.
* 2-(5'-Methylthio)pentylmalic acid <=> 3-(5'-Methylthio)pentylmalic acid (R08634, EC 4.2.1.170). Catalysed by 3-isopropylmalate/(R)-2-methylmalate dehydratase large subunit: leuC.
* 2-(6'-Methylthio)hexylmalic acid <=> 3-(6'-Methylthio)hexylmalic acid (R08641, EC 4.2.1.170). Catalysed by 3-isopropylmalate/(R)-2-methylmalate dehydratase large subunit: leuC.
* 2-(7'-Methylthio)heptylmalic acid <=> 3-(7'-Methylthio)heptylmalic acid (R08645, EC 4.2.1.170). Catalysed by 3-isopropylmalate/(R)-2-methylmalate dehydratase large subunit: leuC.

Name of this pathway: 2-Oxocarboxylic acid metabolism - Paenibacillus sp. RUD330
KEGG pathway prud01210
Class: Pathway map

Modules complete in this genome
* Valine/isoleucine biosynthesis, pyruvate => valine / 2-oxobutanoate => isoleucine (M00019)
* Citrate cycle, first carbon oxidation, oxaloacetate => 2-oxoglutarate (M00010)
* Citrate cycle, second carbon oxidation, 2-oxoglutarate => oxaloacetate (M00011)
* Leucine biosynthesis, 2-oxoisovalerate => 2-oxoisocaproate (M00432)
